Glycine, serine, alanine, and threonine metabolism in Lactobacillus reuteri CF48 3A
Subsystem of AGORA2 Lactobacillus reuteri CF48 3A, a genome-scale metabolic model of Lactobacillus reuteri CF48 3A, version 2.01. It holds 11 reactions and 7 genes.
Reactions are grouped by the subsystem they have in other AGORA2 strains.

- L-2-amino-3-oxobutanoic acid + H+ → ammonioacetone + CO2 in the cytoplasm. L-2-amino-3-oxobutanoate decarboxylation (spontaneous) (EC 1.1.1.381), no gene assigned. MetaNetX MNXR68366.
- ammonioacetone + H+ + NADH → 1-Aminopropan-2-ol + NAD+ in the cytoplasm. aminopropanol dehydrogenase (EC 1.1.1.75), no gene assigned.
- L-aspartate + ATP → 4-Phospho-L-aspartate + ADP in the cytoplasm. aspartate kinase, irreversible, encoded by 525341.3.1401.peg.
- L-Aspartate 4-semialdehyde + NADP+ + phosphate ⇌ 4-Phospho-L-aspartate + H+ + NADPH in the cytoplasm. aspartate-semialdehyde dehydrogenase (EC 1.2.1.11), encoded by 525341.3.1394_2.peg. MetaNetX MNXR832.
- S-Aminomethyldihydrolipoylprotein + 5,6,7,8-Tetrahydrofolate → Dihydrolipolprotein + 5,10-Methylenetetrahydrofolate + Ammonium in the cytoplasm. glycine cleavage complex (EC 2.1.2.10), encoded by 525341.3.peg.1875. MetaNetX MNXR82977.
- Dihydrolipolprotein + NAD+ → H+ + Lipoylprotein + NADH in the cytoplasm. glycine-cleavage complex (EC 1.8.1.4), encoded by 525341.3.peg.1875 or 525341.3.peg.1875. MetaNetX MNXR2572.
- L-serine + 5,6,7,8-Tetrahydrofolate ⇌ Glycine + H2O + 5,10-Methylenetetrahydrofolate in the cytoplasm. Glycine Hydroxymethyltransferase, Reversible (EC 2.1.2.1), encoded by 525341.3.1894.peg. Rhea 15484; KEGG R00945; MetaNetX MNXR100142.
- L-homoserine + NAD+ ⇌ L-Aspartate 4-semialdehyde + H+ + NADH in the cytoplasm. homoserine dehydrogenase (NADH) (EC 1.1.1.3), encoded by 525341.3.1730.peg. MetaNetX MNXR3044.
- L-homoserine + NADP+ ⇌ L-Aspartate 4-semialdehyde + H+ + NADPH in the cytoplasm. homoserine dehydrogenase (NADPH) (EC 1.1.1.3), encoded by 525341.3.1730.peg. MetaNetX MNXR3045.
- ATP + L-homoserine → ADP + H+ + O-phosphonato-L-homoserine(2-) in the cytoplasm. homoserine kinase (EC 2.7.1.39), encoded by 525341.3.1729_6.peg. Rhea 13988; KEGG R01771; MetaNetX MNXR100737.
- H2O + O-phosphonato-L-homoserine(2-) → phosphate + L-threonine in the cytoplasm. Threonine Synthase (EC 4.2.3.1), encoded by 525341.3.1731.peg. KEGG R01466; MetaNetX MNXR104846.